One subsystem of gapfilled_cpd00016_c0 (C-CoMP-STC/GEM-mit1002), a genome-scale metabolic model of an organism or community that the file does not name: 3 reactions and 3 genes.
The model file names no subsystems; reactions are grouped by the subsystem or pathway that their identifiers have in BiGG, VMH, KEGG or MetaCyc, so a group may be only a fragment of its pathway.

- L-Alanine ⇌ D-Alanine in the cytosol. alanine racemase (EC 5.1.1.1), encoded by 527.
- 2-Oxoglutarate + D-Alanine ⇌ Pyruvate + D-Glutamate in the cytosol. D-Alanine:2-oxoglutarate aminotransferase (EC 2.6.1.21), encoded by 2211.
- ATP + 2 D-Alanine → ADP + Phosphate + H+ + Ala-Ala in the cytosol. D-AlanineD-Alanine ligase (ADP-forming) (EC 6.3.2.4), encoded by 2920.

Subsystem: D-Alanine metabolism